Biotin metabolism - Lysinibacillus sp. 2017
KEGG pathway lyz00780
Organism: Lysinibacillus sp. 2017 (Prokaryotes > Bacteria > Bacilli > Lysinibacillus)
Projected from a reference pathway through KEGG orthologs, so not all of it need apply to this organism.
Class: Metabolism > Metabolism of cofactors and vitamins

Pimeloyl-ACP biosynthesis, BioC-BioH pathway, malonyl-ACP => pimeloyl-ACP (module M00572, partly present):
1. Malonyl-[acyl-carrier protein] => Malonyl-[acp] methyl ester. Reaction R09543. No gene is listed for this step.
2. Malonyl-[acp] methyl ester => 3-Ketoglutaryl-[acp] methyl ester. Malonyl-[acp] methyl ester + Malonyl-[acyl-carrier protein] <=> 3-Ketoglutaryl-[acp] methyl ester + CO2 + Acyl-carrier protein (R10115, EC 2.3.1.179). Catalysed by 3-oxoacyl-[acyl-carrier-protein] synthase II: fabF (DCE79_03150).
3. 3-Ketoglutaryl-[acp] methyl ester => 3-Hydroxyglutaryl-[acp] methyl ester. 3-Ketoglutaryl-[acp] methyl ester + NADPH + H+ <=> 3-Hydroxyglutaryl-[acp] methyl ester + NADP+ (R10116, EC 1.1.1.100). Catalysed by 3-oxoacyl-[acyl-carrier protein] reductase: DCE79_08120, DCE79_08270, DCE79_01240, DCE79_04220, DCE79_04725.
4. 3-Hydroxyglutaryl-[acp] methyl ester => Enoylglutaryl-[acp] methyl ester. 3-Hydroxyglutaryl-[acp] methyl ester <=> Enoylglutaryl-[acp] methyl ester + H2O (R10117, EC 4.2.1.59). Catalysed by 3-hydroxyacyl-[acyl-carrier-protein] dehydratase: fabZ (DCE79_02465).
5. Enoylglutaryl-[acp] methyl ester => Glutaryl-[acp] methyl ester. Enoylglutaryl-[acp] methyl ester + NADPH + H+ <=> Glutaryl-[acp] methyl ester + NADP+ (R10118, EC 1.3.1.10). Catalysed by enoyl-[acyl-carrier protein] reductase I: fabI (DCE79_05915).
6. Glutaryl-[acp] methyl ester => 3-Ketopimeloyl-[acp] methyl ester. Glutaryl-[acp] methyl ester + Malonyl-[acyl-carrier protein] <=> 3-Ketopimeloyl-[acp] methyl ester + CO2 + Acyl-carrier protein (R10119, EC 2.3.1.179). Catalysed by 3-oxoacyl-[acyl-carrier-protein] synthase II: fabF.
7. 3-Ketopimeloyl-[acp] methyl ester => 3-Hydroxypimeloyl-[acp] methyl ester. 3-Ketopimeloyl-[acp] methyl ester + NADPH + H+ <=> 3-Hydroxypimeloyl-[acp] methyl ester + NADP+ (R10120, EC 1.1.1.100). Catalysed by 3-oxoacyl-[acyl-carrier protein] reductase: DCE79_08120, DCE79_08270, DCE79_01240, DCE79_04220, DCE79_04725.
8. 3-Hydroxypimeloyl-[acp] methyl ester => Enoylpimeloyl-[acp] methyl ester. 3-Hydroxypimeloyl-[acp] methyl ester <=> Enoylpimeloyl-[acp] methyl ester + H2O (R10121, EC 4.2.1.59). Catalysed by 3-hydroxyacyl-[acyl-carrier-protein] dehydratase: fabZ.
9. Enoylpimeloyl-[acp] methyl ester => Pimeloyl-[acyl-carrier protein] methyl ester. Enoylpimeloyl-[acp] methyl ester + NADPH + H+ <=> Pimeloyl-[acyl-carrier protein] methyl ester + NADP+ (R10122, EC 1.3.1.10). Catalysed by enoyl-[acyl-carrier protein] reductase I: fabI.
10. Pimeloyl-[acyl-carrier protein] methyl ester => Pimeloyl-[acyl-carrier protein]. Reaction R09725. No gene is listed for this step.

Further reactions:
- Biotin => Biotinyl-5'-AMP. ATP + Biotin <=> Diphosphate + Biotinyl-5'-AMP (R01074, EC 6.3.4.15). Catalysed by BirA family transcriptional regulator, biotin operon repressor / biotin---[acetyl-CoA-carboxylase] ligase: DCE79_06175.
- Biotinyl-5'-AMP => Holo-[carboxylase]. Biotinyl-5'-AMP + Apo-[carboxylase] <=> AMP + Holo-[carboxylase] (R05145, EC 6.3.4.15). Catalysed by BirA family transcriptional regulator, biotin operon repressor / biotin---[acetyl-CoA-carboxylase] ligase: DCE79_06175.
